# Metabolic pathways - Nocardioides panacisoli (part 3 of 7)
KEGG pathway npc01100
Organism: Nocardioides panacisoli (Prokaryotes > Bacteria > Actinomycetota > Nocardioides)
Projected from a reference pathway through KEGG orthologs, so not all of it need apply to this organism.

Pyruvate oxidation, pyruvate => acetyl-CoA (module M00307, complete in this genome)
3. [Dihydrolipoyllysine-residue acetyltransferase] S-acetyldihydrolipoyllysine => Acetyl-CoA + Enzyme N6-(dihydrolipoyl)lysine. Acetyl-CoA + Enzyme N6-(dihydrolipoyl)lysine <=> CoA + [Dihydrolipoyllysine-residue acetyltransferase] S-acetyldihydrolipoyllysine (R02569, EC 2.3.1.12). Catalysed by pyruvate dehydrogenase E2 component (dihydrolipoyllysine-residue acetyltransferase): sucB (KUV85_06520).
- Alternative to steps 1-3: Pyruvate <=> Acetyl-CoA. Pyruvate + CoA + NAD+ <=> Acetyl-CoA + CO2 + NADH + H+ (R00209, EC 1.2.1.104). Catalysed by pyruvate dehydrogenase E1 component: aceE; dihydrolipoyl dehydrogenase: lpdA; pyruvate dehydrogenase E2 component (dihydrolipoyllysine-residue acetyltransferase): sucB. Alternatively: 2 Reduced ferredoxin + Acetyl-CoA + CO2 + 2 H+ <=> 2 Oxidized ferredoxin + Pyruvate + CoA (R01196, EC 1.2.7.11). Catalysed by 2-oxoglutarate/2-oxoacid ferredoxin oxidoreductase subunit alpha: KUV85_16040; 2-oxoglutarate/2-oxoacid ferredoxin oxidoreductase subunit beta: KUV85_16035.
4. Enzyme N6-(dihydrolipoyl)lysine <=> Enzyme N6-(lipoyl)lysine. Reaction R07618 (lpdA), as in step 6 of module M00009.

UDP-Galf biosynthesis, UDP-Glc => UDP-Galf (module M01004, complete in this genome)
1. UDP-glucose <=> UDP-alpha-D-galactose (R00291, EC 5.1.3.2). Catalysed by UDP-glucose 4-epimerase: KUV85_14085, KUV85_15780, galE (KUV85_16875).
2. UDP-alpha-D-galactose <=> UDP-alpha-D-galactofuranose (R00505, EC 5.4.99.9). Catalysed by UDP-galactopyranose mutase: glf (KUV85_01575).

GDP-Man biosynthesis, Fru-6P => GDP-Man (module M01000, complete in this genome)
1. D-Fructose 6-phosphate <=> D-Mannose 6-phosphate. Reaction R00772. No gene is listed for this step.
2. D-Mannose 6-phosphate <=> D-Mannose 1-phosphate (R01818, EC 5.4.2.8). Catalysed by phosphomannomutase: KUV85_01315, KUV85_01650.
3. D-Mannose 1-phosphate <=> GDP-mannose. GTP + D-Mannose 1-phosphate <=> Diphosphate + GDP-mannose (R00885, EC 2.7.7.13). Catalysed by mannose-1-phosphate guanylyltransferase: KUV85_01605.

Cobalamin biosynthesis, aerobic, uroporphyrinogen III => precorrin 2 => cobyrinate a,c-diamide (module M00925, partly present)
1. Uroporphyrinogen III <=> Precorrin 2. Reaction R03194 (cobA, KUV85_15825), as in step 6 of module M00846.
2. Precorrin 2 <=> Precorrin 3A. S-Adenosyl-L-methionine + Precorrin 2 <=> S-Adenosyl-L-homocysteine + Precorrin 3A + H+ (R03948, EC 2.1.1.130). Catalysed by precorrin-2 C20-methyltransferase / precorrin-3B C17-methyltransferase: cobJ (KUV85_07225).
3. Precorrin 3A <=> Precorrin 3B. Precorrin 3A + Oxygen + NADH + H+ <=> Precorrin 3B + NAD+ + H2O (R05217, EC 1.14.13.83). Catalysed by precorrin-3B synthase: KUV85_07215.
4. Precorrin 3B <=> Precorrin 4. S-Adenosyl-L-methionine + Precorrin 3B <=> S-Adenosyl-L-homocysteine + Precorrin 4 (R05180, EC 2.1.1.131). Catalysed by precorrin-2 C20-methyltransferase / precorrin-3B C17-methyltransferase: cobJ.
5. Precorrin 4 <=> Precorrin 5. S-Adenosyl-L-methionine + Precorrin 4 <=> S-Adenosyl-L-homocysteine + Precorrin 5 (R05181, EC 2.1.1.133). Catalysed by precorrin-4/cobalt-precorrin-4 C11-methyltransferase: KUV85_07235.
6. Precorrin 5 <=> Precorrin 6X. Precorrin 6X + Acetate + S-Adenosyl-L-homocysteine <=> Precorrin 5 + S-Adenosyl-L-methionine + H2O (R05219, EC 2.1.1.152). Catalysed by precorrin-6A synthase: KUV85_07290.
7. Precorrin 6X <=> Precorrin 6Y. Precorrin 6Y + NADP+ <=> Precorrin 6X + NADPH + H+ (R05150, EC 1.3.1.54). Catalysed by precorrin-6A/cobalt-precorrin-6A reductase: KUV85_07280.
8. Precorrin 6Y <=> Precorrin 8X. 2 S-Adenosyl-L-methionine + Precorrin 6Y <=> 2 S-Adenosyl-L-homocysteine + Precorrin 8X + CO2 (R05149, EC 2.1.1.132). Catalysed by precorrin-6B C5,15-methyltransferase / cobalt-precorrin-6B C5,C15-methyltransferase: cbiE (KUV85_07230).
9. Precorrin 8X <=> Hydrogenobyrinate (R05177, EC 5.4.99.61). Catalysed by precorrin-8X/cobalt-precorrin-8 methylmutase: KUV85_07220.
10. Hydrogenobyrinate <=> Hydrogenobyrinate a,c diamide. Hydrogenobyrinate + 2 L-Glutamine + 2 ATP + 2 H2O <=> Hydrogenobyrinate a,c diamide + 2 Orthophosphate + 2 L-Glutamate + 2 ADP (R05224, EC 6.3.5.9). Catalysed by cobyrinic acid a,c-diamide synthase: KUV85_07255.
11. Hydrogenobyrinate a,c diamide <=> Cob(II)yrinate a,c diamide. Hydrogenobyrinate a,c diamide + Cobalt ion + ATP + H2O <=> Cob(II)yrinate a,c diamide + Orthophosphate + ADP + H+ (R05227, EC 6.6.1.2). Catalysed by cobaltochelatase CobN: cobN (KUV85_07295).

Ethylmalonyl pathway (module M00373, partly present)
1. Acetyl-CoA <=> Acetoacetyl-CoA. Reaction R00238 (KUV85_01200, KUV85_03985, KUV85_04335, KUV85_04390, KUV85_04420, KUV85_07775, KUV85_12055, KUV85_12730, KUV85_14530, KUV85_14710, KUV85_14930), as in step 28 of module M00087.
2. Acetoacetyl-CoA <=> (R)-3-Hydroxybutanoyl-CoA. Reaction R01977. No gene is listed for this step.
3. (R)-3-Hydroxybutanoyl-CoA <=> Crotonoyl-CoA. Reaction R03027. No gene is listed for this step.
4. Crotonoyl-CoA <=> (2S)-Ethylmalonyl-CoA. Reaction R09291. No gene is listed for this step.
5. (2S)-Ethylmalonyl-CoA <=> (2R)-Ethylmalonyl-CoA (R09979, EC 5.1.99.1). Catalysed by methylmalonyl-CoA/ethylmalonyl-CoA epimerase: mce, KUV85_14555.
6. (2R)-Ethylmalonyl-CoA <=> (2S)-Methylsuccinyl-CoA (R09292, EC 5.4.99.63). Catalysed by ethylmalonyl-CoA mutase: KUV85_07875.
7. (2S)-Methylsuccinyl-CoA <=> 2-Methylfumaryl-CoA. Reaction R09293. No gene is listed for this step.
8. 2-Methylfumaryl-CoA <=> L-erythro-3-Methylmalyl-CoA. L-erythro-3-Methylmalyl-CoA <=> 2-Methylfumaryl-CoA + H2O (R05076, EC 4.2.1.148). Catalysed by 2-methylfumaryl-CoA hydratase: KUV85_09000.
9. L-erythro-3-Methylmalyl-CoA <=> Propanoyl-CoA + Glyoxylate. Propanoyl-CoA + Glyoxylate <=> L-erythro-3-Methylmalyl-CoA (R00934, EC 4.1.3.24). Catalysed by malyl-CoA/(S)-citramalyl-CoA lyase: KUV85_11405.
10. Glyoxylate <=> L-Malyl-CoA. L-Malyl-CoA <=> Acetyl-CoA + Glyoxylate (R00473, EC 4.1.3.24). Catalysed by malyl-CoA/(S)-citramalyl-CoA lyase: KUV85_11405.
11. L-Malyl-CoA <=> (S)-Malate. Reaction R10612. No gene is listed for this step.
12. From the product of step 9: Propanoyl-CoA <=> (S)-Methylmalonyl-CoA. Reaction R01859 (KUV85_01435, KUV85_14155, KUV85_07390, KUV85_01475, KUV85_01470), as in step 1 of module M00741.
13. (S)-Methylmalonyl-CoA <=> (R)-Methylmalonyl-CoA. Reaction R02765 (mce, KUV85_14555), as in step 2 of module M00741.
14. (R)-Methylmalonyl-CoA <=> Succinyl-CoA. Reaction R00833 (scpA, KUV85_09130), as in step 3 of module M00741.

Heme biosynthesis, plants and bacteria, glutamate => heme (module M00121, partly present)
1. L-Glutamate <=> L-Glutamyl-tRNA(Glu). tRNA(Glu) + L-Glutamate + ATP <=> L-Glutamyl-tRNA(Glu) + Diphosphate + AMP (R05578, EC 6.1.1.17). Catalysed by glutamyl-tRNA synthetase: gltX (KUV85_02185).
2. L-Glutamyl-tRNA(Glu) <=> (S)-4-Amino-5-oxopentanoate. Reaction R04109 (KUV85_15815), as in step 1 of module M00926.
3. (S)-4-Amino-5-oxopentanoate <=> 5-Aminolevulinate. Reaction R02272 (hemL), as in step 2 of module M00926.
4. 5-Aminolevulinate <=> Porphobilinogen. Reaction R00036 (hemB), as in step 3 of module M00926.
5. Porphobilinogen <=> Hydroxymethylbilane. Reaction R00084 (hemC), as in step 4 of module M00926.
6. Hydroxymethylbilane <=> Uroporphyrinogen III. Reaction R03165 (KUV85_12465, KUV85_15825), as in step 5 of module M00926.
7. Uroporphyrinogen III <=> Coproporphyrinogen III. Reaction R03197 (hemE), as in step 6 of module M00926.
8. Coproporphyrinogen III <=> Protoporphyrinogen IX. Reaction R03220 or R06895. No gene is listed for this step.
9. Protoporphyrinogen IX <=> Protoporphyrin. Protoporphyrinogen IX + 3 Oxygen <=> Protoporphyrin + 3 Hydrogen peroxide (R03222, EC 1.3.3.4). Catalysed by protoporphyrinogen/coproporphyrinogen III oxidase: KUV85_16990.
10. Protoporphyrin <=> Heme. Protoporphyrin + Fe2+ <=> Heme + 2 H+ (R00310, EC 4.98.1.1). Catalysed by protoporphyrin/coproporphyrin ferrochelatase: KUV85_03755.

Phenylacetate degradation, phenylaxetate => acetyl-CoA/succinyl-CoA (module M00878, partly present)
1. Phenylacetic acid <=> Phenylacetyl-CoA. ATP + Phenylacetic acid + CoA <=> AMP + Diphosphate + Phenylacetyl-CoA (R02539, EC 6.2.1.30). Catalysed by phenylacetate-CoA ligase: paaF (KUV85_15185).
2. Phenylacetyl-CoA <=> 2-(1,2-Epoxy-1,2-dihydrophenyl)acetyl-CoA. Phenylacetyl-CoA + Oxygen + NADPH + H+ <=> 2-(1,2-Epoxy-1,2-dihydrophenyl)acetyl-CoA + H2O + NADP+ (R09838, EC 1.14.13.149). Catalysed by ring-1,2-phenylacetyl-CoA epoxidase subunit PaaA: paaA (KUV85_15150); ring-1,2-phenylacetyl-CoA epoxidase subunit PaaB: paaB (KUV85_15155); ring-1,2-phenylacetyl-CoA epoxidase subunit PaaC: paaC (KUV85_15160); ring-1,2-phenylacetyl-CoA epoxidase subunit PaaD: paaJ (KUV85_15165); ring-1,2-phenylacetyl-CoA epoxidase subunit PaaE: paaK (KUV85_15170).
3. 2-(1,2-Epoxy-1,2-dihydrophenyl)acetyl-CoA <=> 2-Oxepin-2(3H)-ylideneacetyl-CoA (R09837, EC 5.3.3.18). Catalysed by 2-(1,2-epoxy-1,2-dihydrophenyl)acetyl-CoA isomerase: KUV85_15180, KUV85_15425.
4. 2-Oxepin-2(3H)-ylideneacetyl-CoA <=> 3-Oxo-5,6-dehydrosuberyl-CoA semialdehyde. 2-Oxepin-2(3H)-ylideneacetyl-CoA + H2O <=> 3-Oxo-5,6-dehydrosuberyl-CoA semialdehyde (R09836, EC 3.3.2.12). Catalysed by oxepin-CoA hydrolase / 3-oxo-5,6-dehydrosuberyl-CoA semialdehyde dehydrogenase: paaZ (KUV85_15145).
5. 3-Oxo-5,6-dehydrosuberyl-CoA semialdehyde <=> 3-Oxo-5,6-dehydrosuberyl-CoA. 3-Oxo-5,6-dehydrosuberyl-CoA semialdehyde + NADP+ + H2O <=> 3-Oxo-5,6-dehydrosuberyl-CoA + NADPH + H+ (R09820, EC 1.2.1.91). Catalysed by oxepin-CoA hydrolase / 3-oxo-5,6-dehydrosuberyl-CoA semialdehyde dehydrogenase: paaZ.
6. 3-Oxo-5,6-dehydrosuberyl-CoA <=> 5-Carboxy-2-pentenoyl-CoA. 3-Oxo-5,6-dehydrosuberyl-CoA + CoA <=> 5-Carboxy-2-pentenoyl-CoA + Acetyl-CoA (R09839, EC 2.3.1.223). Catalysed by 2-(1,2-epoxy-1,2-dihydrophenyl)acetyl-CoA isomerase: KUV85_15180, KUV85_15425.
7. 5-Carboxy-2-pentenoyl-CoA <=> (3S)-3-Hydroxyadipyl-CoA. 5-Carboxy-2-pentenoyl-CoA + H2O <=> (3S)-3-Hydroxyadipyl-CoA (R06942, EC 4.2.1.17). Catalysed by enoyl-CoA hydratase: KUV85_02750, KUV85_08620; 3-hydroxyacyl-CoA dehydrogenase / enoyl-CoA hydratase / 3-hydroxybutyryl-CoA epimerase: KUV85_12725.
8. (3S)-3-Hydroxyadipyl-CoA <=> 3-Oxoadipyl-CoA. (3S)-3-Hydroxyadipyl-CoA + NAD+ <=> 3-Oxoadipyl-CoA + NADH + H+ (R06941, EC 1.1.1.157, 1.1.1.35). Catalysed by 3-hydroxybutyryl-CoA dehydrogenase: KUV85_00300, KUV85_07815; 3-hydroxyacyl-CoA dehydrogenase / enoyl-CoA hydratase / 3-hydroxybutyryl-CoA epimerase: KUV85_12725.
9. 3-Oxoadipyl-CoA <=> Succinyl-CoA. Succinyl-CoA + Acetyl-CoA <=> CoA + 3-Oxoadipyl-CoA (R00829, EC 2.3.1.16). Catalysed by acetyl-CoA acyltransferase: KUV85_04335, KUV85_04390.

Deoxyribonucleotide biosynthesis, ADP/GDP/CDP/UDP => dATP/dGTP/dCTP/dUTP (module M00053, partly present)
1. ADP <=> dADP. dADP + Thioredoxin disulfide + H2O <=> Thioredoxin + ADP (R02017, EC 1.17.4.1). Catalysed by ribonucleoside-diphosphate reductase alpha chain: KUV85_10305.
2. dADP <=> dATP. ATP + dADP <=> ADP + dATP (R01137, EC 2.7.4.6). Catalysed by nucleoside-diphosphate kinase: ndk.
3. New starting compound: GDP <=> dGDP. dGDP + Thioredoxin disulfide + H2O <=> GDP + Thioredoxin (R02019, EC 1.17.4.1). Catalysed by ribonucleoside-diphosphate reductase alpha chain: KUV85_10305.
4. dGDP <=> dGTP. ATP + dGDP <=> ADP + dGTP (R01857, EC 2.7.4.6). Catalysed by nucleoside-diphosphate kinase: ndk.
5. New starting compound: CDP <=> dCDP. dCDP + Thioredoxin disulfide + H2O <=> Thioredoxin + CDP (R02024, EC 1.17.4.1). Catalysed by ribonucleoside-diphosphate reductase alpha chain: KUV85_10305.
6. dCDP <=> dCTP. ATP + dCDP <=> ADP + dCTP (R02326, EC 2.7.4.6). Catalysed by nucleoside-diphosphate kinase: ndk.
7. New starting compound: UDP <=> dUDP. dUDP + Thioredoxin disulfide + H2O <=> Thioredoxin + UDP (R02018, EC 1.17.4.1). Catalysed by ribonucleoside-diphosphate reductase alpha chain: KUV85_10305.
8. dUDP <=> dUTP. ATP + dUDP <=> ADP + dUTP (R02331, EC 2.7.4.6). Catalysed by nucleoside-diphosphate kinase: ndk.

Leucine degradation, leucine => acetoacetate + acetyl-CoA (module M00036, partly present)
1. L-Leucine <=> 4-Methyl-2-oxopentanoate. L-Leucine + 2-Oxoglutarate <=> 4-Methyl-2-oxopentanoate + L-Glutamate (R01090, EC 2.6.1.42). Catalysed by branched-chain amino acid aminotransferase: KUV85_02075, KUV85_06045.
2. 4-Methyl-2-oxopentanoate + Enzyme N6-(lipoyl)lysine => [Dihydrolipoyllysine-residue (2-methylpropanoyl)transferase] S-(3-methylbutanoyl)dihydrolipoyllysine. 4-Methyl-2-oxopentanoate + Thiamin diphosphate <=> 3-Methyl-1-hydroxybutyl-ThPP + CO2 (R07601, EC 1.2.4.4). Catalysed by 2-oxoisovalerate dehydrogenase E1 component subunit alpha: pdhA (KUV85_11550); 2-oxoisovalerate dehydrogenase E1 component subunit beta: KUV85_11545. Then: 3-Methyl-1-hydroxybutyl-ThPP + Enzyme N6-(lipoyl)lysine <=> [Dihydrolipoyllysine-residue (2-methylpropanoyl)transferase] S-(3-methylbutanoyl)dihydrolipoyllysine + Thiamin diphosphate (R07602, EC 1.2.4.4). Catalysed by 2-oxoisovalerate dehydrogenase E1 component subunit alpha: pdhA; 2-oxoisovalerate dehydrogenase E1 component subunit beta: KUV85_11545.
3. [Dihydrolipoyllysine-residue (2-methylpropanoyl)transferase] S-(3-methylbutanoyl)dihydrolipoyllysine <=> 3-Methylbutanoyl-CoA + Enzyme N6-(dihydrolipoyl)lysine. 3-Methylbutanoyl-CoA + Enzyme N6-(dihydrolipoyl)lysine <=> CoA + [Dihydrolipoyllysine-residue (2-methylpropanoyl)transferase] S-(3-methylbutanoyl)dihydrolipoyllysine (R04097, EC 2.3.1.168). Catalysed by 2-oxoisovalerate dehydrogenase E2 component (dihydrolipoyl transacylase): KUV85_11540.
4. Enzyme N6-(dihydrolipoyl)lysine <=> Enzyme N6-(lipoyl)lysine. Reaction R07618 (lpdA), as in step 6 of module M00009.
5. From the product of step 3: 3-Methylbutanoyl-CoA <=> 3-Methylcrotonyl-CoA. 3-Methylbutanoyl-CoA + FAD <=> 3-Methylcrotonyl-CoA + FADH2 (R04095, EC 1.3.8.7). Catalysed by acyl-CoA dehydrogenase: KUV85_04880, KUV85_06635, KUV85_09450, KUV85_12690, KUV85_14720, KUV85_14790, KUV85_15030.
6. 3-Methylcrotonyl-CoA <=> 3-Methylglutaconyl-CoA. ATP + 3-Methylcrotonyl-CoA + HCO3- <=> ADP + Orthophosphate + 3-Methylglutaconyl-CoA (R04138, EC 6.4.1.4). Catalysed by 3-methylcrotonyl-CoA carboxylase beta subunit: KUV85_14150.
7. 3-Methylglutaconyl-CoA <=> (S)-3-Hydroxy-3-methylglutaryl-CoA. Reaction R02085. No gene is listed for this step.
8. (S)-3-Hydroxy-3-methylglutaryl-CoA <=> Acetoacetate. (S)-3-Hydroxy-3-methylglutaryl-CoA <=> Acetyl-CoA + Acetoacetate (R01360, EC 4.1.3.4). Catalysed by hydroxymethylglutaryl-CoA lyase: KUV85_14160, KUV85_14945.

C5 isoprenoid biosynthesis, non-mevalonate pathway (module M00096, partly present)
1. D-Glyceraldehyde 3-phosphate + Pyruvate <=> 1-Deoxy-D-xylulose 5-phosphate. Pyruvate + D-Glyceraldehyde 3-phosphate <=> 1-Deoxy-D-xylulose 5-phosphate + CO2 (R05636, EC 2.2.1.7). Catalysed by 1-deoxy-D-xylulose-5-phosphate synthase: dxs (KUV85_03950).
2. 1-Deoxy-D-xylulose 5-phosphate <=> 2-C-Methyl-D-erythritol 4-phosphate. 2-C-Methyl-D-erythritol 4-phosphate + NADP+ <=> 1-Deoxy-D-xylulose 5-phosphate + NADPH + H+ (R05688, EC 1.1.1.267). Catalysed by 1-deoxy-D-xylulose-5-phosphate reductoisomerase: dxr (KUV85_07765).
3. 2-C-Methyl-D-erythritol 4-phosphate <=> 4-(Cytidine 5'-diphospho)-2-C-methyl-D-erythritol. 2-C-Methyl-D-erythritol 4-phosphate + CTP <=> 4-(Cytidine 5'-diphospho)-2-C-methyl-D-erythritol + Diphosphate (R05633, EC 2.7.7.60). Catalysed by 2-C-methyl-D-erythritol 4-phosphate cytidylyltransferase: KUV85_10140, KUV85_10145.
4. 4-(Cytidine 5'-diphospho)-2-C-methyl-D-erythritol <=> 2-Phospho-4-(cytidine 5'-diphospho)-2-C-methyl-D-erythritol. 4-(Cytidine 5'-diphospho)-2-C-methyl-D-erythritol + ATP <=> 2-Phospho-4-(cytidine 5'-diphospho)-2-C-methyl-D-erythritol + ADP (R05634, EC 2.7.1.148). Catalysed by 4-diphosphocytidyl-2-C-methyl-D-erythritol kinase: KUV85_10525.
5. 2-Phospho-4-(cytidine 5'-diphospho)-2-C-methyl-D-erythritol <=> 2-C-Methyl-D-erythritol 2,4-cyclodiphosphate. 2-Phospho-4-(cytidine 5'-diphospho)-2-C-methyl-D-erythritol <=> 2-C-Methyl-D-erythritol 2,4-cyclodiphosphate + CMP (R05637, EC 4.6.1.12). Catalysed by 2-C-methyl-D-erythritol 2,4-cyclodiphosphate synthase: ispF (KUV85_10125).
6. 2-C-Methyl-D-erythritol 2,4-cyclodiphosphate <=> 1-Hydroxy-2-methyl-2-butenyl 4-diphosphate. 2-C-Methyl-D-erythritol 2,4-cyclodiphosphate + 2 Reduced ferredoxin <=> 1-Hydroxy-2-methyl-2-butenyl 4-diphosphate + H2O + 2 Oxidized ferredoxin (R08689, EC 1.17.7.1). Catalysed by (E)-4-hydroxy-3-methylbut-2-enyl-diphosphate synthase: ispG (KUV85_07755). Alternatively: 1-Hydroxy-2-methyl-2-butenyl 4-diphosphate + H2O + Oxidized flavodoxin <=> 2-C-Methyl-D-erythritol 2,4-cyclodiphosphate + Reduced flavodoxin (R10859, EC 1.17.7.3). Catalysed by (E)-4-hydroxy-3-methylbut-2-enyl-diphosphate synthase: ispG.
7. 1-Hydroxy-2-methyl-2-butenyl 4-diphosphate <=> Isopentenyl diphosphate. 1-Hydroxy-2-methyl-2-butenyl 4-diphosphate + 2 Reduced ferredoxin + 2 H+ <=> Isopentenyl diphosphate + 2 Oxidized ferredoxin + H2O (R05884, EC 1.17.7.4). Catalysed by 4-hydroxy-3-methylbut-2-en-1-yl diphosphate reductase: KUV85_17495.
8. Isopentenyl diphosphate <=> Dimethylallyl diphosphate. Reaction R01123. No gene is listed for this step.

Menaquinone biosynthesis, chorismate (+ polyprenyl-PP) => menaquinol (module M00116, partly present)
1. Chorismate <=> Isochorismate (R01717, EC 5.4.4.2). Catalysed by menaquinone-specific isochorismate synthase: KUV85_15930.
2. Isochorismate <=> 2-Succinyl-5-enolpyruvyl-6-hydroxy-3-cyclohexene-1-carboxylate. Isochorismate + 2-Oxoglutarate <=> 2-Succinyl-5-enolpyruvyl-6-hydroxy-3-cyclohexene-1-carboxylate + CO2 (R08165, EC 2.2.1.9). Catalysed by 2-succinyl-5-enolpyruvyl-6-hydroxy-3-cyclohexene-1-carboxylate synthase: menD (KUV85_15910).
3. 2-Succinyl-5-enolpyruvyl-6-hydroxy-3-cyclohexene-1-carboxylate <=> (1R,6R)-6-Hydroxy-2-succinylcyclohexa-2,4-diene-1-carboxylate. Reaction R08166. No gene is listed for this step.
4. (1R,6R)-6-Hydroxy-2-succinylcyclohexa-2,4-diene-1-carboxylate <=> 2-Succinylbenzoate. 2-Succinylbenzoate + H2O <=> (1R,6R)-6-Hydroxy-2-succinylcyclohexa-2,4-diene-1-carboxylate (R04031, EC 4.2.1.113). Catalysed by o-succinylbenzoate synthase: KUV85_15905.
5. 2-Succinylbenzoate <=> 2-Succinylbenzoyl-CoA. ATP + 2-Succinylbenzoate + CoA <=> AMP + Diphosphate + 2-Succinylbenzoyl-CoA (R04030, EC 6.2.1.26). Catalysed by o-succinylbenzoate---CoA ligase: KUV85_15900.
6. 2-Succinylbenzoyl-CoA <=> 1,4-Dihydroxy-2-naphthoyl-CoA. 2-Succinylbenzoyl-CoA <=> 1,4-Dihydroxy-2-naphthoyl-CoA + H2O (R07263, EC 4.1.3.36). Catalysed by naphthoate synthase: KUV85_11930.
7. 1,4-Dihydroxy-2-naphthoyl-CoA <=> 1,4-Dihydroxy-2-naphthoate. Reaction R07262. No gene is listed for this step.
8. 1,4-Dihydroxy-2-naphthoate + all-trans-Polyprenyl diphosphate <=> Demethylmenaquinol. all-trans-Polyprenyl diphosphate + 1,4-Dihydroxy-2-naphthoate <=> Demethylmenaquinol + Diphosphate + CO2 (R10757, EC 2.5.1.74). Catalysed by 1,4-dihydroxy-2-naphthoate polyprenyltransferase: KUV85_15890.
9. Demethylmenaquinol <=> Menaquinol. Demethylmenaquinol + S-Adenosyl-L-methionine <=> Menaquinol + S-Adenosyl-L-homocysteine (R09736, EC 2.1.1.163). Catalysed by demethylmenaquinone methyltransferase / 2-methoxy-6-polyprenyl-1,4-benzoquinol methylase: KUV85_15945.

Methionine biosynthesis, aspartate => homoserine => methionine (module M00017, partly present)
1. L-Aspartate <=> 4-Phospho-L-aspartate. Reaction R00480 (KUV85_15340), as in step 1 of module M00016.
2. 4-Phospho-L-aspartate <=> L-Aspartate 4-semialdehyde. Reaction R02291 (KUV85_15345), as in step 2 of module M00016.
3. L-Aspartate 4-semialdehyde <=> L-Homoserine. Reaction R01773 (KUV85_08110), as in step 3 of module M00018. Alternatively: Reaction R01775 (KUV85_08110), as in step 3 of module M00018.
4. L-Homoserine <=> O-Succinyl-L-homoserine. Reaction R01777. No gene is listed for this step.
5. O-Succinyl-L-homoserine <=> L-Cystathionine. O-Succinyl-L-homoserine + L-Cysteine <=> L-Cystathionine + Succinate (R03260, EC 2.5.1.48). Catalysed by cystathionine gamma-synthase: KUV85_00255, KUV85_02400.
6. From the product of step 3: L-Homoserine <=> O-Phospho-L-homoserine. Reaction R01771 (thrB), as in step 4 of module M00018.
7. O-Phospho-L-homoserine <=> L-Cystathionine. Reaction R13363. No gene is listed for this step.
8. L-Cystathionine <=> L-Homocysteine. Reaction R01286. No gene is listed for this step.
9. L-Homocysteine <=> L-Methionine. 5-Methyltetrahydrofolate + L-Homocysteine <=> Tetrahydrofolate + L-Methionine (R00946, EC 2.1.1.13). Catalysed by 5-methyltetrahydrofolate--homocysteine methyltransferase: metH (KUV85_04970).

Shikimate pathway, phosphoenolpyruvate + erythrose-4P => chorismate (module M00022, partly present)
1. Phosphoenolpyruvate + D-Erythrose 4-phosphate <=> 2-Dehydro-3-deoxy-D-arabino-heptonate 7-phosphate. Phosphoenolpyruvate + D-Erythrose 4-phosphate + H2O <=> 2-Dehydro-3-deoxy-D-arabino-heptonate 7-phosphate + Orthophosphate (R01826, EC 2.5.1.54). Catalysed by 3-deoxy-7-phosphoheptulonate synthase: KUV85_03080; 3-deoxy-7-phosphoheptulonate synthase: aroF (KUV85_03090).
2. 2-Dehydro-3-deoxy-D-arabino-heptonate 7-phosphate <=> 3-Dehydroquinate. 2-Dehydro-3-deoxy-D-arabino-heptonate 7-phosphate <=> 3-Dehydroquinate + Orthophosphate (R03083, EC 4.2.3.4). Catalysed by 3-dehydroquinate synthase: aroB (KUV85_05835).
3. 3-Dehydroquinate <=> 3-Dehydroshikimate. 3-Dehydroquinate <=> 3-Dehydroshikimate + H2O (R03084, EC 4.2.1.10). Catalysed by 3-dehydroquinate dehydratase II: KUV85_05830, aroQ (KUV85_14665).
4. 3-Dehydroshikimate <=> Shikimate. Reaction R02413. No gene is listed for this step.
5. Shikimate <=> Shikimate 3-phosphate. ATP + Shikimate <=> ADP + Shikimate 3-phosphate (R02412, EC 2.7.1.71). Catalysed by shikimate kinase: KUV85_05840.
6. Shikimate 3-phosphate <=> 5-O-(1-Carboxyvinyl)-3-phosphoshikimate. Phosphoenolpyruvate + Shikimate 3-phosphate <=> Orthophosphate + 5-O-(1-Carboxyvinyl)-3-phosphoshikimate (R03460, EC 2.5.1.19). Catalysed by 3-phosphoshikimate 1-carboxyvinyltransferase: aroA (KUV85_08365).
7. 5-O-(1-Carboxyvinyl)-3-phosphoshikimate <=> Chorismate. 5-O-(1-Carboxyvinyl)-3-phosphoshikimate <=> Chorismate + Orthophosphate (R01714, EC 4.2.3.5). Catalysed by chorismate synthase: aroC (KUV85_05845).

Riboflavin biosynthesis, plants and bacteria, GTP => riboflavin/FMN/FAD (module M00125, partly present)
1. GTP <=> 2,5-Diamino-6-(5-phospho-D-ribosylamino)pyrimidin-4(3H)-one. GTP + 4 H2O <=> Formate + 2,5-Diamino-6-(5-phospho-D-ribosylamino)pyrimidin-4(3H)-one + 2 Orthophosphate (R00425, EC 3.5.4.25). Catalysed by 3,4-dihydroxy 2-butanone 4-phosphate synthase / GTP cyclohydrolase II: KUV85_05695.
2. 2,5-Diamino-6-(5-phospho-D-ribosylamino)pyrimidin-4(3H)-one <=> 5-Amino-6-(5'-phosphoribosylamino)uracil. 2,5-Diamino-6-(5-phospho-D-ribosylamino)pyrimidin-4(3H)-one + H2O <=> 5-Amino-6-(5'-phosphoribosylamino)uracil + Ammonia (R03459, EC 3.5.4.26). Catalysed by diaminohydroxyphosphoribosylaminopyrimidine deaminase / 5-amino-6-(5-phosphoribosylamino)uracil reductase: ribD (KUV85_05705).
3. 5-Amino-6-(5'-phosphoribosylamino)uracil <=> 5-Amino-6-(5'-phospho-D-ribitylamino)uracil. 5-Amino-6-(5'-phospho-D-ribitylamino)uracil + NADP+ <=> 5-Amino-6-(5'-phosphoribosylamino)uracil + NADPH + H+ (R03458, EC 1.1.1.193). Catalysed by diaminohydroxyphosphoribosylaminopyrimidine deaminase / 5-amino-6-(5-phosphoribosylamino)uracil reductase: ribD.
4. 5-Amino-6-(5'-phospho-D-ribitylamino)uracil <=> 5-Amino-6-(1-D-ribitylamino)uracil. Reaction R07280. No gene is listed for this step.
5. New starting compound: D-Ribulose 5-phosphate <=> L-3,4-Dihydroxybutan-2-one 4-phosphate. D-Ribulose 5-phosphate <=> L-3,4-Dihydroxybutan-2-one 4-phosphate + Formate (R07281, EC 4.1.99.12). Catalysed by 3,4-dihydroxy 2-butanone 4-phosphate synthase / GTP cyclohydrolase II: KUV85_05695.
6. 5-Amino-6-(1-D-ribitylamino)uracil + L-3,4-Dihydroxybutan-2-one 4-phosphate <=> 6,7-Dimethyl-8-(D-ribityl)lumazine. 5-Amino-6-(1-D-ribitylamino)uracil + L-3,4-Dihydroxybutan-2-one 4-phosphate <=> 6,7-Dimethyl-8-(D-ribityl)lumazine + 2 H2O + Orthophosphate (R04457, EC 2.5.1.78). Catalysed by 6,7-dimethyl-8-ribityllumazine synthase: ribH (KUV85_05690).
7. 6,7-Dimethyl-8-(D-ribityl)lumazine <=> Riboflavin. 2 6,7-Dimethyl-8-(D-ribityl)lumazine <=> Riboflavin + 5-Amino-6-(1-D-ribitylamino)uracil (R00066, EC 2.5.1.9). Catalysed by riboflavin synthase: KUV85_05700.
8. Riboflavin <=> FMN. Reaction R00549. No gene is listed for this step.
9. FMN <=> FAD. Reaction R00161. No gene is listed for this step.

De novo pyrimidine biosynthesis, glutamine (+ PRPP) => UMP (module M00051, partly present)
1. L-Glutamine <=> Carbamoyl phosphate. Reaction R00575 (carB, carA), as in step 2 of module M00978.
2. Carbamoyl phosphate <=> N-Carbamoyl-L-aspartate. Carbamoyl phosphate + L-Aspartate <=> Orthophosphate + N-Carbamoyl-L-aspartate (R01397, EC 2.1.3.2). Catalysed by aspartate carbamoyltransferase catalytic subunit: KUV85_05805.
3. N-Carbamoyl-L-aspartate <=> (S)-Dihydroorotate. (S)-Dihydroorotate + H2O <=> N-Carbamoyl-L-aspartate (R01993, EC 3.5.2.3). Catalysed by dihydroorotase: KUV85_05800.
4. (S)-Dihydroorotate <=> Orotate. (S)-Dihydroorotate + Quinone <=> Orotate + Hydroquinone (R01868, EC 1.3.5.2). Catalysed by dihydroorotate dehydrogenase: KUV85_05785.
5. Orotate + 5-Phospho-alpha-D-ribose 1-diphosphate <=> Orotidine 5'-phosphate. Orotidine 5'-phosphate + Diphosphate <=> Orotate + 5-Phospho-alpha-D-ribose 1-diphosphate (R01870, EC 2.4.2.10). Catalysed by orotate phosphoribosyltransferase: pyrE (KUV85_11225).
6. Orotidine 5'-phosphate <=> UMP. Orotidine 5'-phosphate <=> UMP + CO2 (R00965, EC 4.1.1.23). Catalysed by orotidine-5'-phosphate decarboxylase: pyrF (KUV85_05780).

F420 biosynthesis, archaea (module M00378, partly present)
1. 5-Amino-6-(1-D-ribitylamino)uracil <=> 5-Amino-5-(4-hydroxybenzyl)-6-(D-ribitylimino)-5,6-dihydrouracil. 5-Amino-6-(1-D-ribitylamino)uracil + L-Tyrosine + S-Adenosyl-L-methionine <=> 5-Amino-5-(4-hydroxybenzyl)-6-(D-ribitylimino)-5,6-dihydrouracil + Iminoglycine + L-Methionine + 5'-Deoxyadenosine (R12161, EC 2.5.1.147). Catalysed by FO synthase: KUV85_09375.
2. 5-Amino-5-(4-hydroxybenzyl)-6-(D-ribitylimino)-5,6-dihydrouracil <=> 7,8-Didemethyl-8-hydroxy-5-deazariboflavin. 5-Amino-5-(4-hydroxybenzyl)-6-(D-ribitylimino)-5,6-dihydrouracil + S-Adenosyl-L-methionine <=> 7,8-Didemethyl-8-hydroxy-5-deazariboflavin + Ammonia + L-Methionine + 5'-Deoxyadenosine (R12162, EC 4.3.1.32). Catalysed by FO synthase: KUV85_09375.
3. New starting compound: (2S)-2-Phospholactate <=> (2S)-Lactyl-2-diphospho-5'-guanosine. (2S)-2-Phospholactate + GTP <=> (2S)-Lactyl-2-diphospho-5'-guanosine + Diphosphate (R09397, EC 2.7.7.68). Catalysed by 2-phospho-L-lactate/phosphoenolpyruvate guanylyltransferase: cofC (KUV85_02385).
4. (2S)-Lactyl-2-diphospho-5'-guanosine + 7,8-Didemethyl-8-hydroxy-5-deazariboflavin <=> Coenzyme F420-0. 7,8-Didemethyl-8-hydroxy-5-deazariboflavin + (2S)-Lactyl-2-diphospho-5'-guanosine <=> Coenzyme F420-0 + GMP (R09398, EC 2.7.8.28). Catalysed by LPPG:FO 2-phospho-L-lactate transferase: cofD (KUV85_01620).
5. Coenzyme F420-0 <=> Coenzyme F420-1. Coenzyme F420-0 + GTP + L-Glutamate <=> Coenzyme F420-1 + GDP + Orthophosphate (R09399, EC 6.3.2.31). Catalysed by dehydro coenzyme F420 reductase / coenzyme F420-0:L-glutamate ligase / coenzyme F420-1:gamma-L-glutamate ligase: cofE (KUV85_01615).
6. Coenzyme F420-1 <=> Coenzyme F420. Coenzyme F420-1 + GTP + L-Glutamate <=> Coenzyme F420 + GDP + Orthophosphate (R09400, EC 6.3.2.34). Catalysed by dehydro coenzyme F420 reductase / coenzyme F420-0:L-glutamate ligase / coenzyme F420-1:gamma-L-glutamate ligase: cofE.

Pyrimidine deoxyribonucleotide biosynthesis, UDP => dTTP (module M00938, partly present)
1. UDP <=> dUDP. Reaction R02018 (KUV85_10305), as in step 7 of module M00053.
2. dUDP <=> dUTP. Reaction R02331 (ndk), as in step 8 of module M00053.
3. dUTP <=> dUMP. dUTP + H2O <=> dUMP + Diphosphate (R02100, EC 3.6.1.23). Catalysed by dUTP diphosphatase: dut (KUV85_03780).
4. dUMP <=> dTMP. dUMP + 5,10-Methylenetetrahydrofolate <=> Dihydrofolate + dTMP (R02101, EC 2.1.1.45). Catalysed by thymidylate synthase: KUV85_06495.
5. dTMP <=> dTDP. ATP + dTMP <=> ADP + dTDP (R02094, EC 2.7.4.9). Catalysed by dTMP kinase: tmk (KUV85_12320).
6. dTDP <=> dTTP. ATP + dTDP <=> ADP + dTTP (R02093, EC 2.7.4.6). Catalysed by nucleoside-diphosphate kinase: ndk.

Thiamine biosynthesis, prokaryotes, AIR (+ DXP/glycine) => TMP/TPP (module M00895, partly present)
1. Sulfur-carrier protein <=> Adenylyl-[sulfur-carrier protein]. Reaction R07459. No gene is listed for this step.
2. Adenylyl-[sulfur-carrier protein] <=> Thiocarboxy-[sulfur-carrier protein]. Reaction R07461. No gene is listed for this step.
3. New starting compound: Glycine <=> Iminoglycine. Glycine + Oxygen <=> Iminoglycine + Hydrogen peroxide (R07463, EC 1.4.3.19). Catalysed by glycine oxidase: KUV85_09840.
4. 1-Deoxy-D-xylulose 5-phosphate + Iminoglycine + Thiocarboxy-[sulfur-carrier protein] <=> 2-[(2R,5Z)-2-Carboxy-4-methylthiazol-5(2H)-ylidene]ethyl phosphate. 1-Deoxy-D-xylulose 5-phosphate + Iminoglycine + Thiocarboxy-[sulfur-carrier protein] <=> 2-[(2R,5Z)-2-Carboxy-4-methylthiazol-5(2H)-ylidene]ethyl phosphate + Sulfur-carrier protein + 2 H2O (R10247, EC 2.8.1.10). Catalysed by thiazole synthase: KUV85_09830.
5. 2-[(2R,5Z)-2-Carboxy-4-methylthiazol-5(2H)-ylidene]ethyl phosphate <=> 2-(2-Carboxy-4-methylthiazol-5-yl)ethyl phosphate. Reaction R09977. No gene is listed for this step.
6. New starting compound: Aminoimidazole ribotide <=> 4-Amino-2-methyl-5-(phosphooxymethyl)pyrimidine. Aminoimidazole ribotide + S-Adenosyl-L-methionine <=> 4-Amino-2-methyl-5-(phosphooxymethyl)pyrimidine + 5'-Deoxyadenosine + L-Methionine + Formate + CO (R03472, EC 4.1.99.17). Catalysed by phosphomethylpyrimidine synthase: thiC (KUV85_09815).
7. 4-Amino-2-methyl-5-(phosphooxymethyl)pyrimidine <=> 4-Amino-5-hydroxymethyl-2-methylpyrimidine diphosphate. ATP + 4-Amino-2-methyl-5-(phosphooxymethyl)pyrimidine <=> ADP + 4-Amino-5-hydroxymethyl-2-methylpyrimidine diphosphate (R04509, EC 2.7.4.7). Catalysed by hydroxymethylpyrimidine/phosphomethylpyrimidine kinase: KUV85_09820.
8. 4-Amino-5-hydroxymethyl-2-methylpyrimidine diphosphate + 2-(2-Carboxy-4-methylthiazol-5-yl)ethyl phosphate <=> Thiamin monophosphate. 4-Amino-5-hydroxymethyl-2-methylpyrimidine diphosphate + 2-(2-Carboxy-4-methylthiazol-5-yl)ethyl phosphate <=> Thiamin monophosphate + Diphosphate + CO2 (R10712, EC 2.5.1.3). Catalysed by thiamine-phosphate pyrophosphorylase: KUV85_09825, KUV85_09845.
9. Thiamin monophosphate <=> Thiamin diphosphate. ATP + Thiamin monophosphate <=> ADP + Thiamin diphosphate (R00617, EC 2.7.4.16). Catalysed by thiamine-monophosphate kinase: KUV85_02420.

Tryptophan biosynthesis, chorismate => tryptophan (module M00023, partly present)
1. Chorismate <=> Anthranilate. Reaction R00985 or R00986. No gene is listed for this step.
2. Anthranilate <=> N-(5-Phospho-D-ribosyl)anthranilate. N-(5-Phospho-D-ribosyl)anthranilate + Diphosphate <=> Anthranilate + 5-Phospho-alpha-D-ribose 1-diphosphate (R01073, EC 2.4.2.18). Catalysed by anthranilate phosphoribosyltransferase: trpD (KUV85_03215).
3. N-(5-Phospho-D-ribosyl)anthranilate <=> 1-(2-Carboxyphenylamino)-1-deoxy-D-ribulose 5-phosphate (R03509, EC 5.3.1.24). Catalysed by phosphoribosyl isomerase A: priA.
